Organism: Saccharomyces cerevisiae S288C
Source: YMDB

Reactions of these enzymes among the pathway's metabolites
1. PA(10:0/16:1(11Z)) + Hydrogen Ion + Cytidine triphosphate => Pyrophosphate + CDP-DG(10:0/16:1(11Z)); enzyme: Phosphatidate cytidylyltransferase (CDS1), Phosphatidate cytidylyltransferase, mitochondrial (TAM41)
2. CDP-DG(10:0/16:1(11Z)) + Glycerol 3-phosphate => PGP(16:0/16:0) + Hydrogen Ion + Cytidine monophosphate; enzyme: CDP-diacylglycerol--glycerol-3-phosphate 3-phosphatidyltransferase (PGS1)
3. PGP(16:0/16:0) + water => phosphate + PG(16:0/16:0); enzyme: Phosphatidylglycerophosphatase GEP4, mitochondrial (GEP4)
4. PG(16:0/16:0) + CDP-DG(23:1(9Z)/23:1(11Z)) => Cytidine monophosphate + Hydrogen Ion + CL(10:0/16:1(11Z)/23:1(9Z)/23:1(11Z)); enzyme: Cardiolipin synthase (CRD1)
5. CL(10:0/16:1(11Z)/23:1(9Z)/23:1(11Z)) => 1-MLCL(0:0/16:0/16:0/16:0); enzyme: Cld1p (N1P9W4)
6. 2-MLCL(16:0/16:0/16:0/0:0) => CL(10:0/16:1(11Z)/23:1(9Z)/23:1(11Z)); enzyme: Taz1p (N1NWI7)

Proteins
Probable 1-acyl-sn-glycerol-3-phosphate acyltransferase (SLC1, YDL052C, P33333); Glycerol-3-phosphate O-acyltransferase 1 (GPT1, YBL011W, P32784); Glycerol-3-phosphate O-acyltransferase 2 (GPT2, YKR067W, P36148); Lysophospholipid acyltransferase (ALE1, YOR175C, Q08548); CDP-diacylglycerol--glycerol-3-phosphate 3-phosphatidyltransferase (PGS1, YCL004W, P25578); Phosphatidate cytidylyltransferase (CDS1, YBR029C, P38221); Cardiolipin synthase (CRD1, YDL142C, Q07560); Lipase 5 (TGL5, YOR081C, Q12043); Lipase 4 (TGL4, YKR089C, P36165); Phosphatidylglycerophosphatase GEP4, mitochondrial (GEP4, YHR100C, P38812); Taz1p (N1NWI7); Cld1p (N1P9W4); Mitochondrial distribution and morphology protein 35 (MDM35, YKL053C-A, O60200); Mitochondrial distribution and morphology protein 10 (MDM10, YAL010C, P18409); Maintenance of mitochondrial morphology protein 1 (MMM1, YLL006W, P41800); Mitochondrial distribution and morphology protein 34 (MDM34, YGL219C, P53083); Phosphatidate cytidylyltransferase, mitochondrial (TAM41, YGR046W, P53230); Protein UPS1, mitochondrial (UPS1, YLR193C, Q05776); Lysophosphatidic acid:oleoyl-CoA acyltransferase 1 (LOA1, YPR139C, Q06508); Mitochondrial distribution and morphology protein 12 (MDM12, YOL009C, Q92328)

Metabolites
Coenzyme A; Glycerol 3-phosphate; Pyrophosphate; LPA(16:0/0:0); Cytidine triphosphate; Palmityl-CoA; Dihydroxyacetone phosphate; Cytidine monophosphate; NADPH; NADP; hexadec-2-enoyl-CoA; palmitoyl-CoA; hydron; water; phosphate; PA(16:0/16:1(9Z)); CL(10:0/16:1(11Z)/23:1(9Z)/23:1(11Z)); 1-MLCL(0:0/16:0/16:0/16:0); 2-MLCL(16:0/16:0/16:0/0:0); CDP-DG(10:0/16:1(11Z)); CDP-DG(23:1(9Z)/23:1(11Z)); PA(10:0/16:1(11Z)); PGP(16:0/16:0); PG(16:0/16:0); Glycerone phosphate

Pathway: Cardiolipin Biosynthesis CL(10:0/16:1(11Z)/23:1(9Z)/23:1(11Z)) (PW005469)